One subsystem of AGORA2 Escherichia coli KTE143, a genome-scale metabolic model of Escherichia coli KTE143, version 2.01: 14 reactions and 21 genes.

1. S-Alkyl-L-cysteine S-oxide alkyl-sulfenate-lyase
   S-Alkyl-L-cysteine S-oxide <-> 2-aminoacrylic acid + Alkyl sulfenate  (cytosol)
   Genes: A1YW_RS10590 or WP_001530871.1 or A1YW_RS06825

2. Adenosine phosphosulfate reductase (Menaquinol), EC 1.8.4.8
   Menaquinol 8 + Phosphoadenosine phosphosulfate -> 2 H+ + Menaquinone 8 + adenosine 3,5-bismonophosphate(4-) + Sulfite  (cytosol)
   Genes: 1182723.3.3030_12.peg

3. 3-Phosphoadenylylsulfate:triglucosyl-1-O-alkyl-2-O-acylglycerol 6-sulfotransferase
   alpha-D-Glucosyl-1,6-alpha-D-glucosyl-1,6-alpha-D-glucosyl-1,3-1-O- alkyl-2-O-acylglycerol + Phosphoadenosine phosphosulfate <-> 6-Sulfo-alpha-D-glucosyl-1,6-alpha-D-glucosyl-1,6-alpha-D-glucosyl- 1,3-1-O-alkyl-2-O-acylglycerol + H+ + adenosine 3,5-bismonophosphate(4-)  (cytosol)
   Genes: WP_001571937.1

4. sulfite reductase (NADPH2), EC 1.8.1.2
   5 H+ + 3 NADPH + Sulfite -> 3 H2O + Hydrogen sulfide + 3 NADP+  (cytosol)
   Genes: 1182723.3.3028_15.peg or 1182723.3.3029_14.peg

5. Thiosulfate thiol sulfurtransferase
   2 Reduced glutathione + thiosulfate(2-) <-> Oxidized glutathione + Hydrogen sulfide + Sulfite  (cytosol)
   Genes: WP_000144556.1
   MetaNetX MNXR84885

6. Thiosulfate Sulfurtransferase, EC 2.8.1.1
   hydrogen cyanide + thiosulfate(2-) <-> H+ + Sulfite + thiocyanate  (cytosol)
   Genes: A1YW_RS04845
   MetaNetX MNXR68599

7. thiol-containing-reductant:hydroperoxide oxidoreductase
   2 Aryl thiol + Hydroperoxide <-> H2O + alcohol + Oxidized thiol-containing reductant (R-S-S-R)  (cytosol)
   Genes: WP_001068682.1

8. 2-mercaptoethanesulfonate,acetoacetate:NADP+ oxidoreductase
   Acetoacetate + Coenzyme M + NADP+ <-> CO2 + NADPH + 2-(2-Oxopropylthio)ethanesulfonate  (cytosol)
   Genes: WP_000537432.1

9. S-Methyl-3-phospho-1-thio-D-glycerate phosphohydrolase
   H2O + S-Methyl-3-phospho-1-thio-D-glycerate <-> H+ + S-Methyl-1-thio-D-glycerate + phosphate  (cytosol)
   Genes: WP_001031735.1 or A1YW_RS05045

10. Sulfate adenyltransferase, EC 2.7.7.4
   ATP + GTP + H2O + sulfate -> 5-adenylyl sulfate(2-) + GDP + phosphate + Diphosphate  (cytosol)
   Genes: (A1YW_RS09085 or WP_000372392.1) and A1YW_RS09080
   MetaNetX MNXR69878

11. Taurine dioxygenase, EC 1.14.11.17
   2-Oxoglutarate + O2 + Taurine -> Aminoacetaldehyde + CO2 + H+ + Sulfite + Succinate  (cytosol)
   Genes: A1YW_RS20730
   MetaNetX MNXR69939

12. FMN-dependent monooxygenase taurine
   Reduced FMN + O2 + Taurine -> Aminoacetaldehyde + FMN + H2O + H+ + Sulfite  (cytosol)
   Genes: WP_000055979.1 or A1YW_RS17650
   MetaNetX MNXR82821

13. AMP,sulfite:thioredoxin-disulfide oxidoreductase(adenosine-5-phosphosulfate-forming), EC 1.8.4.10
   H2O + Phosphoadenosine phosphosulfate + Reduced thioredoxin -> AMP + 2 H+ + phosphate + Sulfite + Oxidized thioredoxin  (cytosol)
   Genes: A1YW_RS09145 and unknown gene
   MetaNetX MNXR81713

14. Thioredoxin reductase (EC 1.8.1.9)
   H+ + NADPH + Oxidized thioredoxin <-> NADP+ + Reduced thioredoxin  (cytosol)
   Genes: A1YW_RS11540
   MetaNetX MNXR84310

Subsystem: Sulfur metabolism